Metabolic pathways - Microcystis protocystis (part 3 of 3)
KEGG pathway mprc01100
Organism: Microcystis protocystis (Prokaryotes > Bacteria > Cyanobacteriota > Microcystis)
The steps and any description are KEGG's general ones. This genome's genes are matched to them by orthology.
Only part of this genome's gene assignments is listed here.

[Further reactions]
* 3-Methyl-2-oxobutanoic acid <=> 2-Dehydropantoate. 5,10-Methylenetetrahydrofolate + 3-Methyl-2-oxobutanoic acid + H2O <=> Tetrahydrofolate + 2-Dehydropantoate (R01226, EC 2.1.2.11). Catalysed by 3-methyl-2-oxobutanoate hydroxymethyltransferase: panB (ACQY1X_13730).
* Pantetheine 4'-phosphate <=> Dephospho-CoA. ATP + Pantetheine 4'-phosphate <=> Diphosphate + Dephospho-CoA (R03035, EC 2.7.7.3). Catalysed by pantetheine-phosphate adenylyltransferase: coaD (ACQY1X_09210).
* Acetyl phosphate <=> Acetyl-CoA. Acetyl-CoA + Orthophosphate <=> CoA + Acetyl phosphate (R00230, EC 2.3.1.8). Catalysed by phosphate acetyltransferase: pta (ACQY1X_15505).
* Acetate <=> Acetyl-CoA. ATP + Acetate + CoA <=> AMP + Diphosphate + Acetyl-CoA (R00235, EC 6.2.1.1). Catalysed by acetyl-CoA synthetase: acs (ACQY1X_07330).
* Pyridoxine phosphate <=> Pyridoxal phosphate. Pyridoxine phosphate + Oxygen <=> Hydrogen peroxide + Pyridoxal phosphate (R00278, EC 1.4.3.5). Catalysed by pyridoxamine 5'-phosphate oxidase: pdxH (ACQY1X_09395).
* IMP <=> Inosine. IMP + H2O <=> Inosine + Orthophosphate (R01126, EC 3.1.3.5). Catalysed by 5'-nucleotidase: ACQY1X_12365; 5'/3'-nucleotidase: surE (ACQY1X_23835).
* AMP <=> Adenosine. AMP + H2O <=> Adenosine + Orthophosphate (R00183, EC 3.1.3.5). Catalysed by 5'-nucleotidase: ACQY1X_12365; 5'/3'-nucleotidase: surE.
* Orotate + 5-Phospho-alpha-D-ribose 1-diphosphate <=> Orotidine 5'-phosphate. Orotidine 5'-phosphate + Diphosphate <=> Orotate + 5-Phospho-alpha-D-ribose 1-diphosphate (R01870, EC 2.4.2.10). Catalysed by orotate phosphoribosyltransferase: pyrE (ACQY1X_10945).
* Orotidine 5'-phosphate <=> UMP. Orotidine 5'-phosphate <=> UMP + CO2 (R00965, EC 4.1.1.23). Catalysed by orotidine-5'-phosphate decarboxylase: pyrF (ACQY1X_11725).
* 5-Amino-6-(1-D-ribitylamino)uracil <=> 5-Amino-5-(4-hydroxybenzyl)-6-(D-ribitylimino)-5,6-dihydrouracil. 5-Amino-6-(1-D-ribitylamino)uracil + L-Tyrosine + S-Adenosyl-L-methionine <=> 5-Amino-5-(4-hydroxybenzyl)-6-(D-ribitylimino)-5,6-dihydrouracil + Iminoglycine + L-Methionine + 5'-Deoxyadenosine (R12161, EC 2.5.1.147). Catalysed by 5-amino-6-(D-ribitylamino)uracil---L-tyrosine 4-hydroxyphenyl transferase: cofH (ACQY1X_12305).
* 7,8-Diaminononanoate <=> Dethiobiotin. ATP + 7,8-Diaminononanoate + CO2 <=> ADP + Orthophosphate + Dethiobiotin (R03182, EC 6.3.3.3). Catalysed by dethiobiotin synthetase: bioD.
* ADP-glucose <=> Amylose. ADP-glucose + Amylose <=> ADP + Amylose (R02421, EC 2.4.1.21). Catalysed by starch synthase: glgA (ACQY1X_00370), glgA (ACQY1X_07545).
* Amylose <=> Starch (R02110, EC 2.4.1.18). Catalysed by 1,4-alpha-glucan branching enzyme: glgB (ACQY1X_17385).
* L-Threonine <=> 2-Oxobutanoate. L-Threonine <=> 2-Oxobutanoate + Ammonia (R00996, EC 4.3.1.19). Catalysed by threonine dehydratase: ilvA (ACQY1X_03100).
* L-Serine <=> O-Acetyl-L-serine. L-Serine + Acetyl-CoA <=> O-Acetyl-L-serine + CoA (R00586, EC 2.3.1.30). Catalysed by serine O-acetyltransferase: epsC (ACQY1X_02110), cysE (ACQY1X_03020).
* dTMP <=> dTDP. ATP + dTMP <=> ADP + dTDP (R02094, EC 2.7.4.9). Catalysed by dTMP kinase: tmk (ACQY1X_08305).
* dTDP <=> dTTP. ATP + dTDP <=> ADP + dTTP (R02093, EC 2.7.4.6). Catalysed by nucleoside-diphosphate kinase: ndk.
* (2R)-3-Sulfolactate <=> 3-Sulfopyruvate. (2R)-3-Sulfolactate + NAD+ <=> 3-Sulfopyruvate + NADH + H+ (R07136, EC 1.1.1.37). Catalysed by malate dehydrogenase: mdh.
* L-Tyrosine <=> 3-(4-Hydroxyphenyl)pyruvate. L-Tyrosine + 2-Oxoglutarate <=> 3-(4-Hydroxyphenyl)pyruvate + L-Glutamate (R00734, EC 2.6.1.9). Catalysed by histidinol-phosphate aminotransferase: hisC.
* Iminoaspartate <=> Quinolinate. Quinolinate + 2 H2O + Orthophosphate <=> Iminoaspartate + Glycerone phosphate (R04292, EC 2.5.1.72). Catalysed by quinolinate synthase: nadA (ACQY1X_12465).
* L-Aspartate <=> beta-Alanine. L-Aspartate <=> beta-Alanine + CO2 (R00489, EC 4.1.1.11). Catalysed by aspartate 1-decarboxylase: panD (ACQY1X_22385).
* O-Phospho-L-homoserine <=> L-Threonine. O-Phospho-L-homoserine + H2O <=> L-Threonine + Orthophosphate (R01466, EC 4.2.3.1). Catalysed by threonine synthase: thrC (ACQY1X_03165), thrC (ACQY1X_05575).
* Acetyl-CoA + Malonyl-[acyl-carrier protein] <=> Acetoacetyl-[acp]. Acetyl-CoA + Malonyl-[acyl-carrier protein] <=> Acetoacetyl-[acp] + CoA + CO2 (R10707, EC 2.3.1.180). Catalysed by 3-oxoacyl-[acyl-carrier-protein] synthase III: ACQY1X_13555.
* GTP <=> (8S)-3',8-Cyclo-7,8-dihydroguanosine 5'-triphosphate. GTP + S-Adenosyl-L-methionine + Reduced acceptor <=> (8S)-3',8-Cyclo-7,8-dihydroguanosine 5'-triphosphate + 5'-Deoxyadenosine + L-Methionine + Acceptor (R09394, EC 4.1.99.22). Catalysed by GTP 3',8-cyclase: moaA (ACQY1X_01465).
* (8S)-3',8-Cyclo-7,8-dihydroguanosine 5'-triphosphate <=> Precursor Z. (8S)-3',8-Cyclo-7,8-dihydroguanosine 5'-triphosphate + H2O <=> Precursor Z + Diphosphate (R11372, EC 4.6.1.17). Catalysed by cyclic pyranopterin monophosphate synthase: moaC (ACQY1X_16365).
* L-Serine <=> Pyruvate. L-Serine <=> Pyruvate + Ammonia (R00220, EC 4.3.1.19). Catalysed by threonine dehydratase: ilvA.
* dTDP-glucose <=> dTDP-4-oxo-6-deoxy-D-glucose. dTDP-glucose <=> dTDP-4-oxo-6-deoxy-D-glucose + H2O (R06513, EC 4.2.1.46). Catalysed by dTDP-glucose 4,6-dehydratase: rfbB (ACQY1X_02090).
* (R)-2-Methylmalate <=> 2-Methylmaleate. (R)-2-Methylmalate <=> 2-Methylmaleate + H2O (R03896, EC 4.2.1.35). Catalysed by 3-isopropylmalate/(R)-2-methylmalate dehydratase large subunit: leuC; 3-isopropylmalate/(R)-2-methylmalate dehydratase small subunit: leuD.
* 2-Methylmaleate <=> D-erythro-3-Methylmalate. 2-Methylmaleate + H2O <=> D-erythro-3-Methylmalate (R03898, EC 4.2.1.35). Catalysed by 3-isopropylmalate/(R)-2-methylmalate dehydratase large subunit: leuC; 3-isopropylmalate/(R)-2-methylmalate dehydratase small subunit: leuD.
* UDP-alpha-D-galactose <=> UDP-glucose. UDP-glucose <=> UDP-alpha-D-galactose (R00291, EC 5.1.3.2). Catalysed by UDP-glucose 4-epimerase: galE (ACQY1X_09505).
* (S)-1-Pyrroline-5-carboxylate <=> L-Proline. L-Proline + NAD+ <=> (S)-1-Pyrroline-5-carboxylate + NADH + H+ (R01248, EC 1.5.1.2). Catalysed by pyrroline-5-carboxylate reductase: proC.
* GMP <=> Guanosine. GMP + H2O <=> Guanosine + Orthophosphate (R01227, EC 3.1.3.5). Catalysed by 5'-nucleotidase: ACQY1X_12365; 5'/3'-nucleotidase: surE.
* L-Arogenate <=> L-Phenylalanine. L-Arogenate <=> L-Phenylalanine + H2O + CO2 (R00691, EC 4.2.1.51). Catalysed by prephenate dehydratase: pheA.
* gamma-L-Glutamyl-L-cysteine <=> Glutathione. ATP + gamma-L-Glutamyl-L-cysteine + Glycine <=> ADP + Orthophosphate + Glutathione (R00497, EC 6.3.2.3). Catalysed by glutathione synthase: gshB (ACQY1X_14820).
* Starch <=> D-Glucose 1-phosphate. Starch + Orthophosphate <=> Amylose + D-Glucose 1-phosphate (R02111, EC 2.4.1.1). Catalysed by 4-alpha-glucanotransferase: malQ (ACQY1X_17160).
* UDP-N-acetyl-alpha-D-glucosamine <=> UDP-N-acetyl-D-mannosamine (R00420, EC 5.1.3.14). Catalysed by UDP-N-acetylglucosamine 2-epimerase (non-hydrolysing): wecB (ACQY1X_22655).
* Hexadecanoic acid <=> Palmitoyl-CoA. ATP + Hexadecanoic acid + CoA <=> AMP + Palmitoyl-CoA + Diphosphate (R01280, EC 6.2.1.3). Catalysed by long-chain-fatty-acid---CoA ligase: ACQY1X_04015.
* Ubiquinone + NADH + H+ => Ubiquinol + NAD+. Ubiquinone + NADH + H+ + 4 H+ <=> Ubiquinol + NAD+ + 4 H+ (R11945, EC 7.1.1.2). Catalysed by NAD(P)H-quinone oxidoreductase subunit 1: nuoH (ACQY1X_10940); NAD(P)H-quinone oxidoreductase subunit 3: ndhC (ACQY1X_23460); NAD(P)H-quinone oxidoreductase subunit 4L: nuoK (ACQY1X_10890), nuoK (ACQY1X_10925), nuoK (ACQY1X_20480); NAD(P)H-quinone oxidoreductase subunit 5: ACQY1X_19855; NAD(P)H-quinone oxidoreductase subunit K: ndhK (ACQY1X_23455); NAD(P)H-quinone oxidoreductase subunit L: ndhL (ACQY1X_12745).
* Plastoquinone + H2O => Plastoquinol + Oxygen. 2 H2O + 2 Plastoquinone + 4 hn <=> Oxygen + 2 Plastoquinol (R09503, EC 1.10.3.9). Catalysed by photosystem II P680 reaction center D2 protein: psbD (ACQY1X_17930), psbD (ACQY1X_22030).
* Reduced plastocyanin + Oxidized ferredoxin => Oxidized plastocyanin + Reduced ferredoxin. Reduced plastocyanin + Oxidized ferredoxin + hn <=> Oxidized plastocyanin + Reduced ferredoxin (R09542, EC 1.97.1.12). Catalysed by photosystem I P700 chlorophyll a apoprotein A2: psaB (ACQY1X_12280); photosystem I iron-sulfur center: psaC (ACQY1X_07335).
* 2-Oxoadipate <=> Glutaryl-CoA. 2-Oxoadipate + CoA + NAD+ <=> Glutaryl-CoA + CO2 + NADH + H+ (R01933, EC 1.2.1.-). Catalysed by dihydrolipoyl dehydrogenase: lpdA.
* (2E)-Octadecenoyl-[acp] <=> Octadecanoyl-[acyl-carrier protein]. (2E)-Octadecenoyl-[acp] + NADH + H+ <=> Octadecanoyl-[acyl-carrier protein] + NAD+ (R07765, EC 1.3.1.9). Catalysed by enoyl-[acyl-carrier protein] reductase I: fabI.
* Propanoyl-CoA <=> Propanoyl phosphate. Propanoyl-CoA + Orthophosphate <=> Propanoyl phosphate + CoA (R00921, EC 2.3.1.8). Catalysed by phosphate acetyltransferase: pta.
* L-Glutamate <=> L-Glutamine. L-Glutamine + H2O <=> L-Glutamate + Ammonia (R00256, EC 3.5.1.2, 6.3.5.5). Catalysed by carbamoyl-phosphate synthase large subunit: carB; carbamoyl-phosphate synthase small subunit: carA; phosphoribosylformylglycinamidine synthase subunit PurQ / glutaminase: purQ.
* L-Glutamate <=> D-Glutamate (R00260, EC 5.1.1.3). Catalysed by glutamate racemase: murI (ACQY1X_12945).
* L-Glutamate <=> (S)-1-Pyrroline-5-carboxylate. (S)-1-Pyrroline-5-carboxylate + NAD+ + 2 H2O <=> L-Glutamate + NADH + H+ (R00707, EC 1.2.1.88). Catalysed by RHH-type transcriptional regulator, proline utilization regulon repressor / proline dehydrogenase / delta 1-pyrroline-5-carboxylate dehydrogenase: pruA.
* L-erythro-4-Hydroxyglutamate <=> L-1-Pyrroline-3-hydroxy-5-carboxylate. L-1-Pyrroline-3-hydroxy-5-carboxylate + NAD+ + 2 H2O <=> L-erythro-4-Hydroxyglutamate + NADH + H+ (R04444, EC 1.2.1.88). Catalysed by RHH-type transcriptional regulator, proline utilization regulon repressor / proline dehydrogenase / delta 1-pyrroline-5-carboxylate dehydrogenase: pruA.
* L-erythro-4-Hydroxyglutamate <=> L-1-Pyrroline-3-hydroxy-5-carboxylate. L-1-Pyrroline-3-hydroxy-5-carboxylate + NADP+ + 2 H2O <=> L-erythro-4-Hydroxyglutamate + NADPH + H+ (R04445, EC 1.2.1.88). Catalysed by RHH-type transcriptional regulator, proline utilization regulon repressor / proline dehydrogenase / delta 1-pyrroline-5-carboxylate dehydrogenase: pruA.
* L-erythro-4-Hydroxyglutamate <=> L-4-Hydroxyglutamate semialdehyde. L-erythro-4-Hydroxyglutamate + NADH + H+ <=> L-4-Hydroxyglutamate semialdehyde + NAD+ + H2O (R05051, EC 1.2.1.88). Catalysed by RHH-type transcriptional regulator, proline utilization regulon repressor / proline dehydrogenase / delta 1-pyrroline-5-carboxylate dehydrogenase: pruA.
* Glyoxylate <=> Glycolate. Glycolate + Acceptor <=> Glyoxylate + Reduced acceptor (R00476, EC 1.1.99.14). Catalysed by glycolate dehydrogenase FAD-linked subunit: glcD.
* Ammonia <=> Hydroxylamine. Ammonia + NAD+ + H2O <=> Hydroxylamine + NADH + H+ (R00143, EC 1.7.99.1). Catalysed by hydroxylamine reductase: hcp (ACQY1X_12115).
* Acetate <=> Acetyl adenylate. ATP + Acetate <=> Diphosphate + Acetyl adenylate (R00316, EC 6.2.1.1). Catalysed by acetyl-CoA synthetase: acs.
* Acetyl adenylate <=> Acetyl-CoA. Acetyl adenylate + CoA <=> AMP + Acetyl-CoA (R00236, EC 6.2.1.1). Catalysed by acetyl-CoA synthetase: acs.
* D-Alanine <=> D-Alanyl-D-alanine. ATP + 2 D-Alanine <=> ADP + Orthophosphate + D-Alanyl-D-alanine (R01150, EC 6.3.2.4). Catalysed by D-alanine-D-alanine ligase: ACQY1X_02325.
* 2-Oxoglutarate <=> Succinyl-CoA. 2-Oxoglutarate + CoA + NAD+ <=> Succinyl-CoA + CO2 + NADH + H+ (R08549, EC 1.2.1.105). Catalysed by dihydrolipoyl dehydrogenase: lpdA.
* D-Glutamate <=> D-Glutamine. D-Glutamine + H2O <=> D-Glutamate + Ammonia (R01579, EC 3.5.1.2). Catalysed by phosphoribosylformylglycinamidine synthase subunit PurQ / glutaminase: purQ.
* GTP <=> 3',5'-Cyclic GMP. GTP <=> 3',5'-Cyclic GMP + Diphosphate (R00434, EC 4.6.1.1). Catalysed by adenylate cyclase: ACQY1X_16470.
* Xanthosine 5'-phosphate <=> Xanthosine. Xanthosine 5'-phosphate + H2O <=> Xanthosine + Orthophosphate (R02719, EC 3.1.3.5). Catalysed by 5'-nucleotidase: ACQY1X_12365; 5'/3'-nucleotidase: surE.
* dGTP <=> dGMP. dGTP + H2O <=> dGMP + Diphosphate (R01855, EC 3.6.1.-). Catalysed by XTP/dITP diphosphohydrolase: rdgB (ACQY1X_18595).
* Deoxyguanosine <=> dGMP. dGMP + H2O <=> Deoxyguanosine + Orthophosphate (R01968, EC 3.1.3.5). Catalysed by 5'-nucleotidase: ACQY1X_12365; 5'/3'-nucleotidase: surE.
* Tetrahydrofolate <=> 10-Formyltetrahydrofolate. 10-Formyltetrahydrofolate + H2O <=> Formate + Tetrahydrofolate (R00944, EC 3.5.1.10). Catalysed by formyltetrahydrofolate deformylase: purU (ACQY1X_23660).
* Tetrahydrofolate <=> 5,10-Methenyltetrahydrofolate. 5'-Phosphoribosylglycinamide + 5,10-Methenyltetrahydrofolate + H2O <=> 5'-Phosphoribosyl-N-formylglycinamide + Tetrahydrofolate (R04326, EC 2.1.2.2). Catalysed by phosphoribosylglycinamide formyltransferase 1: purN.
* ATP <=> 3',5'-Cyclic AMP. ATP <=> 3',5'-Cyclic AMP + Diphosphate (R00089, EC 4.6.1.1). Catalysed by adenylate cyclase: ACQY1X_16470.
* dAMP <=> Deoxyadenosine. dAMP + H2O <=> Deoxyadenosine + Orthophosphate (R02088, EC 3.1.3.5). Catalysed by 5'-nucleotidase: ACQY1X_12365; 5'/3'-nucleotidase: surE.
* Cob(I)yrinate a,c diamide <=> Adenosyl cobyrinate a,c diamide. Cob(I)yrinate a,c diamide + ATP <=> Adenosyl cobyrinate a,c diamide + Triphosphate (R05220, EC 2.5.1.17). Catalysed by cob(I)alamin adenosyltransferase: cobO.
* Phytyl diphosphate <=> Geranylgeranyl diphosphate. Geranylgeranyl diphosphate + 3 H+ + 3 NADPH <=> Phytyl diphosphate + 3 NADP+ (R02063, EC 1.3.1.83). Catalysed by geranylgeranyl diphosphate/geranylgeranyl-bacteriochlorophyllide a reductase: chlP (ACQY1X_18470).
* Dimethylallyl diphosphate <=> tRNA containing 6-isopentenyladenosine. Dimethylallyl diphosphate + tRNA adenine <=> Diphosphate + tRNA containing 6-isopentenyladenosine (R01122, EC 2.5.1.75). Catalysed by tRNA dimethylallyltransferase: miaA (ACQY1X_18805).
* D-Fructose <=> D-Fructose 6-phosphate. ATP + D-Fructose <=> ADP + D-Fructose 6-phosphate (R00760, EC 2.7.1.4). Catalysed by fructokinase: ACQY1X_14555.
* D-Fructose 1-phosphate <=> Glycerone phosphate. D-Fructose 1-phosphate <=> Glycerone phosphate + D-Glyceraldehyde (R02568, EC 4.1.2.13). Catalysed by fructose-bisphosphate aldolase, class II: fba.
* CMP <=> Cytidine. CMP + H2O <=> Cytidine + Orthophosphate (R00511, EC 3.1.3.5). Catalysed by 5'-nucleotidase: ACQY1X_12365; 5'/3'-nucleotidase: surE.
* Cytidine <=> Uridine. Cytidine + H2O <=> Uridine + Ammonia (R01878, EC 3.5.4.5). Catalysed by cytidine deaminase: cdd (ACQY1X_13375).
* dUDP <=> dUMP. ATP + dUMP <=> ADP + dUDP (R02098, EC 2.7.4.9). Catalysed by dTMP kinase: tmk.
* L-Serine <=> 5,10-Methylenetetrahydromethanopterin. L-Serine + 5,6,7,8-Tetrahydromethanopterin <=> 5,10-Methylenetetrahydromethanopterin + Glycine + H2O (R09099, EC 2.1.2.1). Catalysed by glycine hydroxymethyltransferase: glyA.
* Uroporphyrinogen I <=> Coproporphyrinogen I. Uroporphyrinogen I <=> Coproporphyrinogen I + 4 CO2 (R04972, EC 4.1.1.37). Catalysed by uroporphyrinogen decarboxylase: hemE.
* Protoporphyrin <=> Magnesium protoporphyrin. ATP + Protoporphyrin + Magnesium cation + H2O <=> ADP + Orthophosphate + Magnesium protoporphyrin + 2 H+ (R03877, EC 6.6.1.1). Catalysed by magnesium chelatase subunit D: bchD (ACQY1X_03450); magnesium chelatase subunit I: bchI (ACQY1X_21415).
* Magnesium protoporphyrin <=> Magnesium protoporphyrin monomethyl ester. S-Adenosyl-L-methionine + Magnesium protoporphyrin <=> S-Adenosyl-L-homocysteine + Magnesium protoporphyrin monomethyl ester (R04237, EC 2.1.1.11). Catalysed by magnesium-protoporphyrin O-methyltransferase: bchM (ACQY1X_13735).
* Links NADPH + Magnesium protoporphyrin monomethyl ester and NADP+ + Divinylprotochlorophyllide. Magnesium protoporphyrin monomethyl ester + 3 NADPH + 3 H+ + 3 Oxygen <=> Divinylprotochlorophyllide + 3 NADP+ + 5 H2O (R10068, EC 1.14.13.81). Catalysed by magnesium-protoporphyrin IX monomethyl ester (oxidative) cyclase: acsF (ACQY1X_02015), acsF (ACQY1X_16115).
* Chlorophyllide <=> Chlorophyll a. Chlorophyllide + Phytyl diphosphate <=> Chlorophyll a + Diphosphate (R06284, EC 2.5.1.62). Catalysed by chlorophyll/bacteriochlorophyll a synthase: chlG (ACQY1X_04465).
* Protochlorophyllide <=> Chlorophyllide. Chlorophyllide + Oxidized ferredoxin + 2 ADP + 2 Orthophosphate <=> Protochlorophyllide + Reduced ferredoxin + 2 ATP + 2 H2O (R06282, EC 1.3.7.7). Catalysed by light-independent protochlorophyllide reductase subunit L: bchL (ACQY1X_18385); light-independent protochlorophyllide reductase subunit B: bchB (ACQY1X_07905).
* Hydroxyproline <=> L-1-Pyrroline-3-hydroxy-5-carboxylate. Hydroxyproline + NAD+ <=> L-1-Pyrroline-3-hydroxy-5-carboxylate + NADH + H+ (R03291, EC 1.5.1.2). Catalysed by pyrroline-5-carboxylate reductase: proC.
* Hydroxyproline <=> L-1-Pyrroline-3-hydroxy-5-carboxylate. Hydroxyproline + NADP+ <=> L-1-Pyrroline-3-hydroxy-5-carboxylate + NADPH + H+ (R03293, EC 1.5.1.2). Catalysed by pyrroline-5-carboxylate reductase: proC.
* UMP <=> Uridine. UMP + H2O <=> Uridine + Orthophosphate (R00963, EC 3.1.3.5). Catalysed by 5'-nucleotidase: ACQY1X_12365; 5'/3'-nucleotidase: surE.
* UMP <=> Uracil. UMP + Diphosphate <=> Uracil + 5-Phospho-alpha-D-ribose 1-diphosphate (R00966, EC 2.4.2.9). Catalysed by uracil phosphoribosyltransferase: upp (ACQY1X_21985); pyrimidine operon attenuation protein / uracil phosphoribosyltransferase: pyrR (ACQY1X_15865).
* UDP-N-acetylmuramoyl-L-alanyl-D-glutamyl-6-carboxy-L-lysyl-D-alanyl-D-alanine <=> Undecaprenyl-diphospho-N-acetylmuramoyl-L-alanyl-D-glutamyl-meso-2,6-diaminopimeloyl-D-alanyl-D-alanine. UDP-N-acetylmuramoyl-L-alanyl-D-glutamyl-6-carboxy-L-lysyl-D-alanyl-D-alanine + di-trans,poly-cis-Undecaprenyl phosphate <=> UMP + Undecaprenyl-diphospho-N-acetylmuramoyl-L-alanyl-D-glutamyl-meso-2,6-diaminopimeloyl-D-alanyl-D-alanine (R05630, EC 2.7.8.13). Catalysed by phospho-N-acetylmuramoyl-pentapeptide-transferase: mraY (ACQY1X_17050).
* Undecaprenyl-diphospho-N-acetylmuramoyl-L-alanyl-D-glutamyl-meso-2,6-diaminopimeloyl-D-alanyl-D-alanine <=> Undecaprenyl-diphospho-N-acetylmuramoyl-(N-acetylglucosamine)-L-alanyl-D-glutamyl-meso-2,6-diaminopimeloyl-D-alanyl-D-alanine. Undecaprenyl-diphospho-N-acetylmuramoyl-L-alanyl-D-glutamyl-meso-2,6-diaminopimeloyl-D-alanyl-D-alanine + UDP-N-acetyl-alpha-D-glucosamine <=> Undecaprenyl-diphospho-N-acetylmuramoyl-(N-acetylglucosamine)-L-alanyl-D-glutamyl-meso-2,6-diaminopimeloyl-D-alanyl-D-alanine + UDP (R05032, EC 2.4.1.227). Catalysed by UDP-N-acetylglucosamine--N-acetylmuramyl-(pentapeptide) pyrophosphoryl-undecaprenol N-acetylglucosamine transferase: murG (ACQY1X_11155).
* Nicotinate D-ribonucleotide <=> Nicotinate D-ribonucleoside. Nicotinate D-ribonucleotide + H2O <=> Nicotinate D-ribonucleoside + Orthophosphate (R03346, EC 3.1.3.5). Catalysed by 5'-nucleotidase: ACQY1X_12365; 5'/3'-nucleotidase: surE.
* L-Alanine <=> D-Alanine (R00401, EC 5.1.1.1). Catalysed by alanine racemase: alr (ACQY1X_19430).
* Indole <=> L-Tryptophan. L-Serine + Indole <=> L-Tryptophan + H2O (R00674, EC 4.2.1.20). Catalysed by tryptophan synthase alpha chain: trpA.
* Pyridoxal phosphate <=> Pyridoxamine phosphate. Pyridoxamine phosphate + H2O + Oxygen <=> Pyridoxal phosphate + Ammonia + Hydrogen peroxide (R00277, EC 1.4.3.5). Catalysed by pyridoxamine 5'-phosphate oxidase: pdxH.
* Thymidine <=> dTMP. dTMP + H2O <=> Thymidine + Orthophosphate (R01569, EC 3.1.3.5). Catalysed by 5'-nucleotidase: ACQY1X_12365; 5'/3'-nucleotidase: surE.
* 7,8-Diaminononanoate <=> 8-Amino-7-(carboxyamino)nonanoate. 7,8-Diaminononanoate + CO2 <=> 8-Amino-7-(carboxyamino)nonanoate (R12933, EC 6.3.3.3). Catalysed by dethiobiotin synthetase: bioD.
* Urea <=> HCO3-. Urea + 2 H2O <=> HCO3- + 2 Ammonia (R13420, EC 3.5.1.5). Catalysed by urease subunit alpha: ureC (ACQY1X_16435); urease subunit gamma: ureA (ACQY1X_22145).
* Maltose <=> D-Glucose. Amylose + n D-Glucose <=> n Maltose (R05196, EC 2.4.1.25). Catalysed by 4-alpha-glucanotransferase: malQ.
* Propanoate <=> Propanoyl-CoA. ATP + Propanoate + CoA <=> AMP + Diphosphate + Propanoyl-CoA (R00925, EC 6.2.1.1). Catalysed by acetyl-CoA synthetase: acs.
* 3,4-Dihydroxymandelaldehyde <=> 3,4-Dihydroxyphenylethyleneglycol. 3,4-Dihydroxyphenylethyleneglycol + NAD+ <=> 3,4-Dihydroxymandelaldehyde + NADH + H+ (R04880, EC 1.1.1.1). Catalysed by acetaldehyde dehydrogenase / alcohol dehydrogenase: adhE.
* L-Glutamate 5-semialdehyde <=> L-Glutamate. L-Glutamate 5-semialdehyde + NAD+ + H2O <=> L-Glutamate + NADH + H+ (R00245, EC 1.2.1.88). Catalysed by RHH-type transcriptional regulator, proline utilization regulon repressor / proline dehydrogenase / delta 1-pyrroline-5-carboxylate dehydrogenase: pruA.
* N-Acetyl-D-glucosamine 6-phosphate <=> D-Glucosamine 6-phosphate. N-Acetyl-D-glucosamine 6-phosphate + H2O <=> D-Glucosamine 6-phosphate + Acetate (R02059, EC 3.5.1.25). Catalysed by N-acetylglucosamine-6-phosphate deacetylase: nagA (ACQY1X_12185).
* N-Acetyl-D-glucosamine 6-phosphate <=> N-Acetylmuramic acid 6-phosphate. (R)-Lactate + N-Acetyl-D-glucosamine 6-phosphate <=> N-Acetylmuramic acid 6-phosphate + H2O (R08555, EC 4.2.1.126). Catalysed by N-acetylmuramic acid 6-phosphate etherase: murQ (ACQY1X_19590).
* CDP-diacylglycerol <=> Phosphatidylglycerophosphate. CDP-diacylglycerol + sn-Glycerol 3-phosphate <=> CMP + Phosphatidylglycerophosphate (R01801, EC 2.7.8.5). Catalysed by CDP-diacylglycerol---glycerol-3-phosphate 3-phosphatidyltransferase: pgsA (ACQY1X_13540).
* Glutathione disulfide <=> Glutathione. 2 Glutathione + NADP+ <=> Glutathione disulfide + NADPH + H+ (R00115, EC 1.8.1.7). Catalysed by glutathione reductase (NADPH): gorA (ACQY1X_22450).
* Peptide <=> L-Proline. Peptide + H2O <=> L-Proline + Peptide (R00135, EC 3.4.11.5). Catalysed by proline iminopeptidase: pip (ACQY1X_19785).
* ITP <=> IMP. ITP + H2O <=> IMP + Diphosphate (R00720, EC 3.6.1.66). Catalysed by XTP/dITP diphosphohydrolase: rdgB.
* ITP <=> IDP. ATP + IDP <=> ADP + ITP (R00722, EC 2.7.4.6). Catalysed by nucleoside-diphosphate kinase: ndk.
* Ethanol <=> Acetaldehyde. Ethanol + NADP+ <=> Acetaldehyde + NADPH + H+ (R00746, EC 1.1.1.2). Catalysed by alcohol/geraniol dehydrogenase (NADP+): ahr (ACQY1X_23500).
* Ethanol <=> Acetaldehyde. Ethanol + NAD+ <=> Acetaldehyde + NADH + H+ (R00754, EC 1.1.1.1). Catalysed by acetaldehyde dehydrogenase / alcohol dehydrogenase: adhE.
* Butanal <=> Butanoyl-CoA. Butanal + CoA + NAD+ <=> Butanoyl-CoA + NADH + H+ (R01172, EC 1.2.1.10). Catalysed by acetaldehyde dehydrogenase / alcohol dehydrogenase: adhE.
* Acyl-[acyl-carrier protein] <=> trans-2,3-Dehydroacyl-[acyl-carrier protein]. Acyl-[acyl-carrier protein] + NADP+ <=> trans-2,3-Dehydroacyl-[acyl-carrier protein] + NADPH + H+ (R01404, EC 1.3.1.10). Catalysed by enoyl-[acyl-carrier protein] reductase I: fabI.
* Cob(I)alamin <=> Cobamide coenzyme. ATP + Cob(I)alamin <=> Triphosphate + Cobamide coenzyme (R01492, EC 2.5.1.17). Catalysed by cob(I)alamin adenosyltransferase: cobO.
* Deoxycytidine <=> dCMP. dCMP + H2O <=> Deoxycytidine + Orthophosphate (R01664, EC 3.1.3.5). Catalysed by 5'-nucleotidase: ACQY1X_12365; 5'/3'-nucleotidase: surE.
* Pyridoxal <=> Pyridoxamine. Pyridoxamine + H2O + Oxygen <=> Pyridoxal + Ammonia + Hydrogen peroxide (R01710, EC 1.4.3.5). Catalysed by pyridoxamine 5'-phosphate oxidase: pdxH.
* Pyridoxal <=> Pyridoxine. Pyridoxine + Oxygen <=> Pyridoxal + Hydrogen peroxide (R01711, EC 1.4.3.5). Catalysed by pyridoxamine 5'-phosphate oxidase: pdxH.
* (R)-S-Lactoylglutathione <=> (R)-Lactate. (R)-S-Lactoylglutathione + H2O <=> Glutathione + (R)-Lactate (R01736, EC 3.1.2.6). Catalysed by hydroxyacylglutathione hydrolase: gloB (ACQY1X_21265).
* O-Acetyl-L-homoserine <=> L-Homoserine. Acetyl-CoA + L-Homoserine <=> CoA + O-Acetyl-L-homoserine (R01776, EC 2.3.1.31). Catalysed by homoserine O-acetyltransferase/O-succinyltransferase: metX.
* Nicotinamide-beta-riboside <=> Nicotinamide D-ribonucleotide. Nicotinamide D-ribonucleotide + H2O <=> Nicotinamide-beta-riboside + Orthophosphate (R02323, EC 3.1.3.5). Catalysed by 5'-nucleotidase: ACQY1X_12365; 5'/3'-nucleotidase: surE.
* Deoxycytidine <=> Deoxyuridine. Deoxycytidine + H2O <=> Deoxyuridine + Ammonia (R02485, EC 3.5.4.5). Catalysed by cytidine deaminase: cdd.
* Deoxyuridine <=> dUMP. dUMP + H2O <=> Deoxyuridine + Orthophosphate (R02102, EC 3.1.3.5). Catalysed by 5'-nucleotidase: ACQY1X_12365; 5'/3'-nucleotidase: surE.
* (R)-S-Lactoylglutathione <=> Methylglyoxal. (R)-S-Lactoylglutathione <=> Glutathione + Methylglyoxal (R02530, EC 4.4.1.5). Catalysed by lactoylglutathione lyase: gloA (ACQY1X_23150).
* UDP-N-acetylmuramoyl-L-alanine <=> UDP-N-acetylmuramoyl-L-alanyl-D-glutamate. ATP + UDP-N-acetylmuramoyl-L-alanine + D-Glutamate <=> ADP + Orthophosphate + UDP-N-acetylmuramoyl-L-alanyl-D-glutamate (R02783, EC 6.3.2.9). Catalysed by UDP-N-acetylmuramoylalanine--D-glutamate ligase: murD (ACQY1X_23255).
* UDPMurNAc(oyl-L-Ala-D-gamma-Glu-L-Lys-D-Ala-D-Ala) <=> MurAc(oyl-L-Ala-D-gamma-Glu-L-Lys-D-Ala-D-Ala)-diphospho-undecaprenol. UDPMurNAc(oyl-L-Ala-D-gamma-Glu-L-Lys-D-Ala-D-Ala) + di-trans,poly-cis-Undecaprenyl phosphate <=> UMP + MurAc(oyl-L-Ala-D-gamma-Glu-L-Lys-D-Ala-D-Ala)-diphospho-undecaprenol (R05629, EC 2.7.8.13). Catalysed by phospho-N-acetylmuramoyl-pentapeptide-transferase: mraY.
* MurAc(oyl-L-Ala-D-gamma-Glu-L-Lys-D-Ala-D-Ala)-diphospho-undecaprenol <=> Undecaprenyl-diphospho-N-acetylmuramoyl-(N-acetylglucosamine)-L-alanyl-gamma-D-glutamyl-L-lysyl-D-alanyl-D-alanine. MurAc(oyl-L-Ala-D-gamma-Glu-L-Lys-D-Ala-D-Ala)-diphospho-undecaprenol + UDP-N-acetyl-alpha-D-glucosamine <=> Undecaprenyl-diphospho-N-acetylmuramoyl-(N-acetylglucosamine)-L-alanyl-gamma-D-glutamyl-L-lysyl-D-alanyl-D-alanine + UDP (R05662, EC 2.4.1.227). Catalysed by UDP-N-acetylglucosamine--N-acetylmuramyl-(pentapeptide) pyrophosphoryl-undecaprenol N-acetylglucosamine transferase: murG.
* XTP <=> Xanthosine 5'-phosphate. XTP + H2O <=> Xanthosine 5'-phosphate + Diphosphate (R02720, EC 3.6.1.66). Catalysed by XTP/dITP diphosphohydrolase: rdgB.
* 3'-AMP <=> Adenosine. 3'-AMP + H2O <=> Adenosine + Orthophosphate (R01562, EC 3.1.3.6). Catalysed by 5'/3'-nucleotidase: surE.
* 3'-UMP <=> Uridine. 3'-UMP + H2O <=> Uridine + Orthophosphate (R01877, EC 3.1.3.6). Catalysed by 5'/3'-nucleotidase: surE.
* Cyanate <=> Carbamate. Cyanate + H+ + HCO3- <=> CO2 + Carbamate (R03546, EC 4.2.1.104). Catalysed by cyanate lyase: cynS (ACQY1X_22350).
* Carbamate <=> Carbamoyl phosphate. ATP + Carbamate <=> ADP + Carbamoyl phosphate (R01395, EC 6.3.5.5). Catalysed by carbamoyl-phosphate synthase large subunit: carB; carbamoyl-phosphate synthase small subunit: carA.
* L-Selenocysteine <=> L-Alanine + Hydrogen selenide. L-Selenocysteine + Reduced acceptor <=> Hydrogen selenide + L-Alanine + Acceptor (R03599, EC 4.4.1.16). Catalysed by cysteine desulfurase / selenocysteine lyase: ACQY1X_23235.
* Glutaminyl-tRNA <=> L-Glutamyl-tRNA(Gln). Glutaminyl-tRNA + L-Glutamate + Orthophosphate + ADP <=> L-Glutamyl-tRNA(Gln) + L-Glutamine + ATP + H2O (R03905, EC 6.3.5.7). Catalysed by aspartyl-tRNA(Asn)/glutamyl-tRNA(Gln) amidotransferase subunit B: gatB (ACQY1X_22550); aspartyl-tRNA(Asn)/glutamyl-tRNA(Gln) amidotransferase subunit C: gatC (ACQY1X_21345).
* 3'-CMP <=> Cytidine. 3'-CMP + H2O <=> Cytidine + Orthophosphate (R02370, EC 3.1.3.6). Catalysed by 5'/3'-nucleotidase: surE.
* Selenohomocysteine <=> L-Selenomethionine. Selenohomocysteine + 5-Methyltetrahydropteroyltri-L-glutamate <=> L-Selenomethionine + Tetrahydropteroyltri-L-glutamate (R09365, EC 2.1.1.13). Catalysed by 5-methyltetrahydrofolate--homocysteine methyltransferase: metH.
* Guanosine 3'-phosphate <=> Guanosine. Guanosine 3'-phosphate + H2O <=> Guanosine + Orthophosphate (R02148, EC 3.1.3.6). Catalysed by 5'/3'-nucleotidase: surE.
* trans-3-Chloroallyl aldehyde <=> trans-3-Chloro-2-propene-1-ol. trans-3-Chloro-2-propene-1-ol + NAD+ <=> trans-3-Chloroallyl aldehyde + NADH + H+ (R05233, EC 1.1.1.1). Catalysed by acetaldehyde dehydrogenase / alcohol dehydrogenase: adhE.
* cis-3-Chloroallyl aldehyde <=> cis-3-Chloro-2-propene-1-ol. cis-3-Chloro-2-propene-1-ol + NAD+ <=> cis-3-Chloroallyl aldehyde + NADH + H+ (R05234, EC 1.1.1.1). Catalysed by acetaldehyde dehydrogenase / alcohol dehydrogenase: adhE.
* Cobalt-precorrin 3 <=> Cobalt-precorrin 4. Cobalt-precorrin 3 + S-Adenosyl-L-methionine <=> Cobalt-precorrin 4 + S-Adenosyl-L-homocysteine (R05809, EC 2.1.1.131). Catalysed by cobalt-precorrin 5A hydrolase / cobalt-factor III methyltransferase / precorrin-3B C17-methyltransferase: cobJ.
* Chlorophyll b <=> Chlorophyllide b. Chlorophyllide b + Phytyl diphosphate <=> Chlorophyll b + Diphosphate (R09067, EC 2.5.1.62). Catalysed by chlorophyll/bacteriochlorophyll a synthase: chlG.
* gamma-L-Glutamyl-L-2-aminobutyrate <=> Ophthalmate. ATP + gamma-L-Glutamyl-L-2-aminobutyrate + Glycine <=> ADP + Orthophosphate + Ophthalmate (R10994, EC 6.3.2.3). Catalysed by glutathione synthase: gshB.
* Acyl-[acyl-carrier protein] <=> Acyl phosphate. Acyl-[acyl-carrier protein] + Orthophosphate <=> Acyl phosphate + Acyl-carrier protein (R12240, EC 2.3.1.274). Catalysed by phosphate acyltransferase: plsX (ACQY1X_13560).

[Other genes on the map]
* apcB (ACQY1X_22295): allophycocyanin beta subunit [K02093]
* atpB (ACQY1X_09140): F-type H+-transporting ATPase subunit a [K02108]
* atpE (ACQY1X_09135): F-type H+-transporting ATPase subunit c [K02110]
* atpA (ACQY1X_09115): F-type H+/Na+-transporting ATPase subunit alpha [K02111; EC 7.1.2.2, 7.2.2.1]
* atpD (ACQY1X_17075): F-type H+/Na+-transporting ATPase subunit beta [K02112; EC 7.1.2.2, 7.2.2.1]
* atpH (ACQY1X_09120): F-type H+-transporting ATPase subunit delta [K02113]
* atpC (ACQY1X_17070): F-type H+-transporting ATPase subunit epsilon [K02114]
* ctaD (ACQY1X_00025): cytochrome c oxidase subunit I [K02274; EC 7.1.1.9]
* cpcA (ACQY1X_02345): phycocyanin alpha chain [K02284]
* cpcA (ACQY1X_09895): phycocyanin alpha chain [K02284]
* petA (ACQY1X_16910): apocytochrome f [K02634]
* petB (ACQY1X_21935): cytochrome b6 [K02635]
* petD (ACQY1X_21930): cytochrome b6-f complex subunit 4 [K02637]
* petE (ACQY1X_04935): plastocyanin [K02638]
* petG (ACQY1X_00400): cytochrome b6-f complex subunit 5 [K02640]
* petL (ACQY1X_15140): cytochrome b6-f complex subunit 6 [K02642]
* psaJ (ACQY1X_15755): photosystem I subunit IX [K02697]
* psaK (ACQY1X_13340): photosystem I subunit X [K02698]
* psaK (ACQY1X_17950): photosystem I subunit X [K02698]
* psbB (ACQY1X_16045): photosystem II CP47 chlorophyll apoprotein [K02704]
* psbC (ACQY1X_22035): photosystem II CP43 chlorophyll apoprotein [K02705]
* psbE (ACQY1X_16025): photosystem II cytochrome b559 subunit alpha [K02707]
* psbF (ACQY1X_16030): photosystem II cytochrome b559 subunit beta [K02708]
* psbH (ACQY1X_17375): photosystem II PsbH protein [K02709]
* ACQY1X_17690: peptidoglycan D,D-transpeptidase FtsI family protein [K03587; EC 3.4.16.4]
* mrdA (ACQY1X_02245): penicillin-binding protein 2 [K05515; EC 3.4.16.4]
* petJ (ACQY1X_04940): cytochrome c6 [K08906]

[Modules complete in this genome]
* Lysine biosynthesis, DAP aminotransferase pathway, aspartate => lysine (M00527)
* Valine/isoleucine biosynthesis, pyruvate => valine / 2-oxobutanoate => isoleucine (M00019)
* Cysteine biosynthesis, serine => cysteine (M00021)
* Tryptophan biosynthesis, chorismate => tryptophan (M00023)
* C10-C20 isoprenoid biosynthesis, bacteria (M00364)
* De novo purine biosynthesis, PRPP + glutamine => IMP (M00048)
* Adenine ribonucleotide biosynthesis, IMP => ADP,ATP (M00049)
* Pyrimidine ribonucleotide biosynthesis, UMP => UDP/UTP,CDP/CTP (M00052)
* beta-Oxidation, acyl-CoA synthesis (M00086)
* NAD(P)H:quinone oxidoreductase, chloroplasts and cyanobacteria (M00145)
* Citrate cycle, first carbon oxidation, oxaloacetate => 2-oxoglutarate (M00010)
* Glycolysis, core module involving three-carbon compounds (M00002)
* Gluconeogenesis, oxaloacetate => fructose-6P (M00003)
* Pentose phosphate pathway, oxidative phase, glucose-6P => ribulose-5P (M00006)
* Glycolysis (Embden-Meyerhof pathway), glucose => pyruvate (M00001)
* Pentose phosphate pathway, non-oxidative phase, fructose-6P => ribose-5P (M00007)
* Coenzyme A biosynthesis, pantothenate => CoA (M00120)
* Heme biosynthesis, plants and bacteria, glutamate => heme (M00121)
* C5 isoprenoid biosynthesis, non-mevalonate pathway (M00096)
* Assimilatory sulfate reduction, sulfate => H2S (M00176)
* Cytochrome c oxidase, prokaryotes (M00155)
* Isoleucine biosynthesis, threonine => 2-oxobutanoate => isoleucine (M00570)
* F-type ATPase, prokaryotes and chloroplasts (M00157)
* Phosphate acetyltransferase-acetate kinase pathway, acetyl-CoA => acetate (M00579)
* Leucine biosynthesis, 2-oxoisovalerate => 2-oxoisocaproate (M00432)
* Fatty acid biosynthesis, elongation (M00083)
* Photosystem II (M00161)
* CAM (Crassulacean acid metabolism), dark (M00168)
* Pyruvate oxidation, pyruvate => acetyl-CoA (M00307)
* dTDP-L-Rha biosynthesis, Glc-1P => dTDP-L-Rha (M00793)
* Glycogen biosynthesis, glucose-1P => glycogen/starch (M00854)
* Lipoic acid biosynthesis, plants and bacteria, octanoyl-ACP => dihydrolipoyl-E2/H (M00881)
* Proline degradation, proline => glutamate (M00970)
* UDP-GlcNAc biosynthesis, prokaryotes, Fru-6P => UDP-GlcNAc (M00909)
* Biotin biosynthesis, BioU pathway, pimeloyl-ACP/CoA => biotin (M00950)
* UDP-MurNAc biosynthesis, Fru-6P => UDP-MurNAc (M00995)
* PreQ1 biosynthesis, GTP => 7-Aminomethyl-7-deazaguanine (M00988)
* Ornithine-ammonia cycle (M00978)
* Zeaxanthin biosynthesis, lycopene => beta-carotene => zeaxanthin (M01045)
